Glycerophospholipid metabolism in Desulfovibrio sp 6 1 46AFAA (part 2 of 2)
Subsystem of AGORA2 Desulfovibrio sp 6 1 46AFAA, a genome-scale metabolic model of Desulfovibrio sp 6 1 46AFAA, version 2.01. It holds 137 reactions and 25 genes.

75. anteisopentadecanoyl-1-acylglycerol-3-phosphate O-acyltransferase (ACOAAGPATAI15), EC 2.3.1.51
   1-anteisopentadecanoyl-sn-glycerol 3-phosphate (12-methyl-tetradecanoyl, anteiso-C15) + fa4coa,Anteiso-C15:0 CoA Anteisopentadecanoyl-CoA → Coenzyme A + proton + 1,2-dianteisopentadecanoyl-sn-glycerol 3-phosphate (12-methyl-tetradecanoyl, anteiso-C15)  (cytosol)
   Genes: HMPREF1022_RS01450 or HMPREF1022_RS05650
   MetaNetX MNXR28675

76. anteisopentadecanoyl-phosphatidate cytidylyltransferase (DASYNAI15), EC 2.7.7.41
   CTP + proton + 1,2-dianteisopentadecanoyl-sn-glycerol 3-phosphate (12-methyl-tetradecanoyl, anteiso-C15) → CDP-1,2-dianteisopentadecanoylglycerol (12-methyl-tetradecanoyl, anteiso-C15) + Diphosphate  (cytosol)
   Genes: HMPREF1022_RS05645 or HMPREF1022_RS08440
   MetaNetX MNXR80505

77. anteisopentadecanoyl-CDPdiacylglycerolsn-glycerol-3-phosphate 3-phosphatidyltransferase (PGSAAI15), EC 2.7.8.5
   CDP-1,2-dianteisopentadecanoylglycerol (12-methyl-tetradecanoyl, anteiso-C15) + Glycerol 3-phosphate → CMP + proton + Phosphatidylglycerophosphate (12-methyl-tetradecanoyl, anteiso-C15)  (cytosol)
   Genes: HMPREF1022_RS01570 or HMPREF1022_RS05655
   MetaNetX MNXR28720

78. anteisopentadecanoyl-Phosphatidylglycerophosphate phosphohydrolase (PGPPAI15), EC 3.1.3.27
   Water + Phosphatidylglycerophosphate (12-methyl-tetradecanoyl, anteiso-C15) → Phosphatidylglycerol (12-methyl-tetradecanoyl, anteiso-C15) + hydrogenphosphate  (cytosol)
   Genes: HMPREF1022_RS16080
   MetaNetX MNXR28726

79. anteisopentadecanoyl-CDPdiacylglycerol-serine O-phosphatidyltransferase (PSSAAI15), EC 2.7.8.8
   CDP-1,2-dianteisopentadecanoylglycerol (12-methyl-tetradecanoyl, anteiso-C15) + L-serine → CMP + proton + Phosphatidylserine (12-methyl-tetradecanoyl, anteiso-C15)  (cytosol)
   Genes: HMPREF1022_RS16030
   MetaNetX MNXR28687

80. anteisopentadecanoyl-phosphatidylserine decarboxylase (PSDAI15), EC 4.1.1.65
   proton + Phosphatidylserine (12-methyl-tetradecanoyl, anteiso-C15) → Carbon dioxide + Phosphatidylethanolamine (12-methyl-tetradecanoyl, anteiso-C15)  (cytosol)
   Genes: HMPREF1022_RS16035
   MetaNetX MNXR28693

81. anteisoheptadecanoyl-glycerol-3-phosphate O-acyltransferase (G3PATAI17), EC 2.3.1.15
   fa12coa,Anteiso-C17:0 CoA Anteisoheptadecanoyl-CoA + Glycerol 3-phosphate → 1-anteisoheptadecanoyl-sn-glycerol 3-phosphate (14-methyl-hexadecanoyl, anteiso-C17) + Coenzyme A  (cytosol)
   Genes: HMPREF1022_RS03120 and HMPREF1022_RS06790
   MetaNetX MNXR28663

82. anteisoheptadecanoyl-1-acylglycerol-3-phosphate O-acyltransferase (ACOAAGPATAI17), EC 2.3.1.51
   1-anteisoheptadecanoyl-sn-glycerol 3-phosphate (14-methyl-hexadecanoyl, anteiso-C17) + fa12coa,Anteiso-C17:0 CoA Anteisoheptadecanoyl-CoA → Coenzyme A + 1,2-dianteisoheptadecanoyl-sn-glycerol 3-phosphate (14-methyl-hexadecanoyl, anteiso-C17)  (cytosol)
   Genes: HMPREF1022_RS01450 or HMPREF1022_RS05650
   MetaNetX MNXR28671

83. anteisoheptadecanoyl-phosphatidate cytidylyltransferase (DASYNAI17), EC 2.7.7.41
   CTP + proton + 1,2-dianteisoheptadecanoyl-sn-glycerol 3-phosphate (14-methyl-hexadecanoyl, anteiso-C17) → CDP-1,2-dianteisoheptadecanoylglycerol (14-methyl-hexadecanoyl, anteiso-C17) + Diphosphate  (cytosol)
   Genes: HMPREF1022_RS05645 or HMPREF1022_RS08440
   MetaNetX MNXR80502

84. anteisoheptadecanoyl-CDPdiacylglycerolsn-glycerol-3-phosphate 3-phosphatidyltransferase (PGSAAI17), EC 2.7.8.5
   CDP-1,2-dianteisoheptadecanoylglycerol (14-methyl-hexadecanoyl, anteiso-C17) + Glycerol 3-phosphate → CMP + proton + Phosphatidylglycerophosphate (14-methyl-hexadecanoyl, anteiso-C17)  (cytosol)
   Genes: HMPREF1022_RS01570 or HMPREF1022_RS05655
   MetaNetX MNXR28717

85. anteisoheptadecanoyl-Phosphatidylglycerophosphate phosphohydrolase (PGPPAI17), EC 3.1.3.27
   Water + Phosphatidylglycerophosphate (14-methyl-hexadecanoyl, anteiso-C17) → Phosphatidylglycerol (14-methyl-hexadecanoyl, anteiso-C17) + hydrogenphosphate  (cytosol)
   Genes: HMPREF1022_RS16080
   MetaNetX MNXR28723

86. anteisoheptadecanoyl-CDPdiacylglycerol-serine O-phosphatidyltransferase (PSSAAI17), EC 2.7.8.8
   CDP-1,2-dianteisoheptadecanoylglycerol (14-methyl-hexadecanoyl, anteiso-C17) + L-serine → CMP + proton + Phosphatidylserine (14-methyl-hexadecanoyl, anteiso-C17)  (cytosol)
   Genes: HMPREF1022_RS16030
   MetaNetX MNXR28684

87. anteisoheptadecanoyl-phosphatidylserine decarboxylase (PSDAI17), EC 4.1.1.65
   proton + Phosphatidylserine (14-methyl-hexadecanoyl, anteiso-C17) → Carbon dioxide + Phosphatidylethanolamine (14-methyl-hexadecanoyl, anteiso-C17)  (cytosol)
   Genes: HMPREF1022_RS16035
   MetaNetX MNXR28690

88. isotetradecanoyl-glycerol-3-phosphate O-acyltransferase (G3PATI14), EC 2.3.1.15
   Glycerol 3-phosphate + proton + fa1coa,Iso-C14:0 CoA Isotetradecanoyl-CoA → 1-isotetradecanoyl-sn-glycerol 3-phosphate (12-methyl-tridecanoyl, iso-C14) + Coenzyme A  (cytosol)
   Genes: HMPREF1022_RS03120 and HMPREF1022_RS06790
   MetaNetX MNXR28664

89. isotetradecanoyl-1-acylglycerol-3-phosphate O-acyltransferase (ACOAAGPATI14), EC 2.3.1.51
   1-isotetradecanoyl-sn-glycerol 3-phosphate (12-methyl-tridecanoyl, iso-C14) + fa1coa,Iso-C14:0 CoA Isotetradecanoyl-CoA → Coenzyme A + proton + 1,2-diisotetradecanoyl-sn-glycerol 3-phosphate (12-methyl-tridecanoyl, iso-C14)  (cytosol)
   Genes: HMPREF1022_RS01450 or HMPREF1022_RS05650
   MetaNetX MNXR28673

90. isotetradecanoyl-phosphatidate cytidylyltransferase (DASYNI14), EC 2.7.7.41
   CTP + proton + 1,2-diisotetradecanoyl-sn-glycerol 3-phosphate (12-methyl-tridecanoyl, iso-C14) → CDP-1,2-diisotetradecanoylglycerol (12-methyl-tridecanoyl, iso-C14) + Diphosphate  (cytosol)
   Genes: HMPREF1022_RS08440 or HMPREF1022_RS05645
   MetaNetX MNXR80503

91. isotetradecanoyl-CDPdiacylglycerolsn-glycerol-3-phosphate 3-phosphatidyltransferase (PGSAI14), EC 2.7.8.5
   CDP-1,2-diisotetradecanoylglycerol (12-methyl-tridecanoyl, iso-C14) + Glycerol 3-phosphate → CMP + proton + Phosphatidylglycerophosphate (12-methyltridecanoyl, iso-C14)  (cytosol)
   Genes: HMPREF1022_RS05655 or HMPREF1022_RS01570
   MetaNetX MNXR28718

92. isotetradecanoyl-Phosphatidylglycerophosphate phosphohydrolase (PGPPI14), EC 3.1.3.27
   Water + Phosphatidylglycerophosphate (12-methyltridecanoyl, iso-C14) → Phosphatidylglycerol (12-methyltridecanoyl, iso-C14) + hydrogenphosphate  (cytosol)
   Genes: HMPREF1022_RS16080
   MetaNetX MNXR28724

93. isotetradecanoyl-CDPdiacylglycerol-serine O-phosphatidyltransferase (PSSAI14), EC 2.7.8.8
   CDP-1,2-diisotetradecanoylglycerol (12-methyl-tridecanoyl, iso-C14) + L-serine → CMP + proton + Phosphatidylserine (12-methyl-tridecanoyl, iso-C14)  (cytosol)
   Genes: HMPREF1022_RS16030
   MetaNetX MNXR28685

94. isotetradecanoyl-phosphatidylserine decarboxylase (PSDI14), EC 4.1.1.65
   proton + Phosphatidylserine (12-methyl-tridecanoyl, iso-C14) → Carbon dioxide + Phosphatidylethanolamine (12-methyl-tridecanoyl, iso-C14)  (cytosol)
   Genes: HMPREF1022_RS16035
   MetaNetX MNXR28691

95. isopentadecanoyl-glycerol-3-phosphate O-acyltransferase (G3PATI15), EC 2.3.1.15
   Glycerol 3-phosphate + proton + fa3coa,Iso-C15:0 CoA Isopentadecanoyl-CoA → 1-isopentadecanoyl-sn-glycerol 3-phosphate (13-methyl-tetradecanoyl, iso-C15) + Coenzyme A  (cytosol)
   Genes: HMPREF1022_RS03120 and HMPREF1022_RS06790
   MetaNetX MNXR28665

96. isopentadecanoyl-1-acylglycerol-3-phosphate O-acyltransferase (ACOAAGPATI15), EC 2.3.1.51
   1-isopentadecanoyl-sn-glycerol 3-phosphate (13-methyl-tetradecanoyl, iso-C15) + fa3coa,Iso-C15:0 CoA Isopentadecanoyl-CoA → Coenzyme A + proton + 1,2-diisopentadecanoyl-sn-glycerol 3-phosphate (13-methyl-tetradecanoyl, iso-C15)  (cytosol)
   Genes: HMPREF1022_RS01450 or HMPREF1022_RS05650
   MetaNetX MNXR28674

97. isopentadecanoyl-phosphatidate cytidylyltransferase (DASYNI15), EC 2.7.7.41
   CTP + proton + 1,2-diisopentadecanoyl-sn-glycerol 3-phosphate (13-methyl-tetradecanoyl, iso-C15) → CDP-1,2-diisopentadecanoylglycerol (13-methyl-tetradecanoyl, iso-C15) + Diphosphate  (cytosol)
   Genes: HMPREF1022_RS05645 or HMPREF1022_RS08440
   MetaNetX MNXR80504

98. isopentadecanoyl-CDPdiacylglycerolsn-glycerol-3-phosphate 3-phosphatidyltransferase (PGSAI15), EC 2.7.8.5
   CDP-1,2-diisopentadecanoylglycerol (13-methyl-tetradecanoyl, iso-C15) + Glycerol 3-phosphate → CMP + proton + Phosphatidylglycerophosphate (13-methyltetradecanoyl, iso-C15)  (cytosol)
   Genes: HMPREF1022_RS01570 or HMPREF1022_RS05655
   MetaNetX MNXR28719

99. isopentadecanoyl-Phosphatidylglycerophosphate phosphohydrolase (PGPPI15), EC 3.1.3.27
   Water + Phosphatidylglycerophosphate (13-methyltetradecanoyl, iso-C15) → Phosphatidylglycerol (13-methyltetradecanoyl, iso-C15) + hydrogenphosphate  (cytosol)
   Genes: HMPREF1022_RS16080
   MetaNetX MNXR28725

100. isopentadecanoyl-CDPdiacylglycerol-serine O-phosphatidyltransferase (PSSAI15), EC 2.7.8.8
   CDP-1,2-diisopentadecanoylglycerol (13-methyl-tetradecanoyl, iso-C15) + L-serine → CMP + proton + Phosphatidylserine (13-methyl-tetradecanoyl, iso-C15)  (cytosol)
   Genes: HMPREF1022_RS16030
   MetaNetX MNXR28686

101. isopentadecanoyl-phosphatidylserine decarboxylase (PSDI15), EC 4.1.1.65
   proton + Phosphatidylserine (13-methyl-tetradecanoyl, iso-C15) → Carbon dioxide + Phosphatidylethanolamine (13-methyl-tetradecanoyl, iso-C15)  (cytosol)
   Genes: HMPREF1022_RS16035
   MetaNetX MNXR28692

102. isohexadecanoyl-glycerol-3-phosphate O-acyltransferase (G3PATI16), EC 2.3.1.15
   Glycerol 3-phosphate + proton + fa6coa,Iso-C16:0 CoA Isohexadecanoyl-CoA → 1-isohexadecanoyl-sn-glycerol 3-phosphate (14-methyl-pentadecanoyl, iso-C16) + Coenzyme A  (cytosol)
   Genes: HMPREF1022_RS06790 and HMPREF1022_RS03120
   MetaNetX MNXR28667

103. isohexadecanoyl-1-acylglycerol-3-phosphate O-acyltransferase (ACOAAGPATI16), EC 2.3.1.51
   1-isohexadecanoyl-sn-glycerol 3-phosphate (14-methyl-pentadecanoyl, iso-C16) + fa6coa,Iso-C16:0 CoA Isohexadecanoyl-CoA → Coenzyme A + proton + 1,2-diisohexadecanoyl-sn-glycerol 3-phosphate (14-methyl-pentadecanoyl, iso-C16)  (cytosol)
   Genes: HMPREF1022_RS01450 or HMPREF1022_RS05650
   MetaNetX MNXR28676

104. isohexadecanoyl-phosphatidate cytidylyltransferase (DASYNI16), EC 2.7.7.41
   CTP + proton + 1,2-diisohexadecanoyl-sn-glycerol 3-phosphate (14-methyl-pentadecanoyl, iso-C16) → CDP-1,2-diisohexadecanoylglycerol (14-methyl-pentadecanoyl, iso-C16) + Diphosphate  (cytosol)
   Genes: HMPREF1022_RS05645 or HMPREF1022_RS08440
   MetaNetX MNXR80506

105. isohexadecanoyl-CDPdiacylglycerolsn-glycerol-3-phosphate 3-phosphatidyltransferase (PGSAI16), EC 2.7.8.5
   CDP-1,2-diisohexadecanoylglycerol (14-methyl-pentadecanoyl, iso-C16) + Glycerol 3-phosphate → CMP + proton + Phosphatidylglycerophosphate (14-methylpentadecanoyl, iso-C16)  (cytosol)
   Genes: HMPREF1022_RS05655 or HMPREF1022_RS01570
   MetaNetX MNXR28721

106. isohexadecanoyl-Phosphatidylglycerophosphate phosphohydrolase (PGPPI16), EC 3.1.3.27
   Water + Phosphatidylglycerophosphate (14-methylpentadecanoyl, iso-C16) → Phosphatidylglycerol (14-methylpentadecanoyl, iso-C16) + hydrogenphosphate  (cytosol)
   Genes: HMPREF1022_RS16080
   MetaNetX MNXR28727

107. isohexadecanoyl-CDPdiacylglycerol-serine O-phosphatidyltransferase (PSSAI16), EC 2.7.8.8
   CDP-1,2-diisohexadecanoylglycerol (14-methyl-pentadecanoyl, iso-C16) + L-serine → CMP + proton + Phosphatidylserine (14-methyl-pentadecanoyl, iso-C16)  (cytosol)
   Genes: HMPREF1022_RS16030
   MetaNetX MNXR28688

108. isohexadecanoyl-phosphatidylserine decarboxylase (PSDI16), EC 4.1.1.65
   proton + Phosphatidylserine (14-methyl-pentadecanoyl, iso-C16) → Carbon dioxide + Phosphatidylethanolamine (14-methyl-pentadecanoyl, iso-C16)  (cytosol)
   Genes: HMPREF1022_RS16035
   MetaNetX MNXR28694

109. isoheptadecanoyl-glycerol-3-phosphate O-acyltransferase (G3PATI17), EC 2.3.1.15
   Glycerol 3-phosphate + fa11coa, Iso-C17:0 CoA Isoheptadecanoyl-CoA → 1-isoheptadecanoyl-sn-glycerol 3-phosphate (15-methyl-hexadecanoyl, iso-C17) + Coenzyme A  (cytosol)
   Genes: HMPREF1022_RS03120 and HMPREF1022_RS06790
   MetaNetX MNXR28662

110. isoheptadecanoyl-1-acylglycerol-3-phosphate O-acyltransferase (ACOAAGPATI17), EC 2.3.1.51
   1-isoheptadecanoyl-sn-glycerol 3-phosphate (15-methyl-hexadecanoyl, iso-C17) + fa11coa, Iso-C17:0 CoA Isoheptadecanoyl-CoA → Coenzyme A + 1,2-diisoheptadecanoyl-sn-glycerol 3-phosphate (15-methyl-hexadecanoyl, iso-C17)  (cytosol)
   Genes: HMPREF1022_RS05650 or HMPREF1022_RS01450
   MetaNetX MNXR28672

111. isoheptadecanoyl-phosphatidate cytidylyltransferase (DASYNI17), EC 2.7.7.41
   CTP + proton + 1,2-diisoheptadecanoyl-sn-glycerol 3-phosphate (15-methyl-hexadecanoyl, iso-C17) → CDP-1,2-diisoheptadecanoylglycerol (15-methyl-hexadecanoyl, iso-C17) + Diphosphate  (cytosol)
   Genes: HMPREF1022_RS05645 or HMPREF1022_RS08440
   MetaNetX MNXR80501

112. isoheptadecanoyl-CDPdiacylglycerolsn-glycerol-3-phosphate 3-phosphatidyltransferase (PGSAI17), EC 2.7.8.5
   CDP-1,2-diisoheptadecanoylglycerol (15-methyl-hexadecanoyl, iso-C17) + Glycerol 3-phosphate → CMP + proton + Phosphatidylglycerophosphate (15-methyl-hexadecanoyl, iso-C17)  (cytosol)
   Genes: HMPREF1022_RS01570 or HMPREF1022_RS05655
   MetaNetX MNXR28716

113. isoheptadecanoyl-Phosphatidylglycerophosphate phosphohydrolase (PGPPI17), EC 3.1.3.27
   Water + Phosphatidylglycerophosphate (15-methyl-hexadecanoyl, iso-C17) → Phosphatidylglycerol (15-methyl-hexadecanoyl, iso-C17) + hydrogenphosphate  (cytosol)
   Genes: HMPREF1022_RS16080
   MetaNetX MNXR28722

114. isoheptadecanoyl-CDPdiacylglycerol-serine O-phosphatidyltransferase (PSSAI17), EC 2.7.8.8
   CDP-1,2-diisoheptadecanoylglycerol (15-methyl-hexadecanoyl, iso-C17) + L-serine → CMP + proton + Phosphatidylserine (15-methyl-hexadecanoyl, iso-C17)  (cytosol)
   Genes: HMPREF1022_RS16030
   MetaNetX MNXR28683

115. isoheptadecanoyl-phosphatidylserine decarboxylase (PSDI17), EC 4.1.1.65
   proton + Phosphatidylserine (15-methyl-hexadecanoyl, iso-C17) → Carbon dioxide + Phosphatidylethanolamine (15-methyl-hexadecanoyl, iso-C17)  (cytosol)
   Genes: HMPREF1022_RS16035
   MetaNetX MNXR28689

116. Glycerol-3-Phosphate Dehydrogenase (NAD) (G3PD1), EC 1.1.1.94
   Glycerol 3-phosphate + Nicotinamide adenine dinucleotide ⇌ Dihydroxyacetone phosphate + proton + Nicotinamide adenine dinucleotide - reduced  (cytosol)
   Genes: HMPREF1022_RS08630
   MetaNetX MNXR2438

117. Alkaline Phosphatase (ALKP), EC 3.1.3.1
   Dihydroxyacetone phosphate + Water → glycerone + hydrogenphosphate  (cytosol)
   Genes: HMPREF1022_RS04100 or HMPREF1022_RS05540 or HMPREF1022_RS04155 or HMPREF1022_RS02970 or HMPREF1022_RS08650
   MetaNetX MNXR662

118. glycerol-3-phosphate dehydrogenase (NADP) (G3PD2), EC 1.1.1.94
   Glycerol 3-phosphate + Nicotinamide adenine dinucleotide phosphate → Dihydroxyacetone phosphate + proton + Nicotinamide adenine dinucleotide phosphate - reduced  (cytosol)
   Genes: HMPREF1022_RS08630
   Rhea 11099; KEGG R00844; MetaNetX MNXR99877

119. glycerol-3-phosphate dehydrogenase (ubiquinone-8) (G3PD5), EC 1.1.99.5
   Glycerol 3-phosphate + Ubiquinone-8 → Dihydroxyacetone phosphate + Ubiquinol-8  (cytosol)
   Genes: HMPREF1022_RS06290 and HMPREF1022_RS06285
   MetaNetX MNXR69074

120. glycerol-3-phosphate dehydrogenase (menaquinone-8) (G3PD6), EC 1.1.99.5
   Glycerol 3-phosphate + Menaquinone 8 → Dihydroxyacetone phosphate + Menaquinol 8  (cytosol)
   Genes: HMPREF1022_RS06290 and HMPREF1022_RS06285
   MetaNetX MNXR26706

121. glycerol-3-phosphate dehydrogenase (demethylmenaquinone-8) (G3PD7), EC 1.1.99.5
   2-Demethylmenaquinone 8 + Glycerol 3-phosphate → 2-Demethylmenaquinol 8 + Dihydroxyacetone phosphate  (cytosol)
   Genes: HMPREF1022_RS06285 and HMPREF1022_RS06290
   MetaNetX MNXR69075

122. glycerol 3 phosphate dehydrogenase FAD irreversible (G3PD8i)
   Flavin adenine dinucleotide oxidized + Glycerol 3-phosphate → Dihydroxyacetone phosphate + Flavin adenine dinucleotide reduced  (cytosol)
   Genes: HMPREF1022_RS06285 or HMPREF1022_RS06290

123. Phosphatidylserine syntase (n-C14:0) (PSSA140), EC 2.7.8.8
   CDP-1,2-ditetradecanoylglycerol + L-serine → CMP + proton + phosphatidylserine (ditetradecanoyl, n-C14:0)  (cytosol)
   Genes: HMPREF1022_RS16030
   MetaNetX MNXR69813

124. Phosphatidylserine decarboxylase (n-C14:0) (PSD140), EC 4.1.1.65
   proton + phosphatidylserine (ditetradecanoyl, n-C14:0) → Carbon dioxide + phosphatidylethanolamine (ditetradecanoyl, n-C14:0)  (cytosol)
   Genes: HMPREF1022_RS16035
   MetaNetX MNXR69802

125. diacylglycerol kinase (n-C12:0) (DAGK120), EC 2.7.1.107
   1,2-Diacyl-sn-glycerol (didodecanoyl, n-C12:0) + ATP → ADP + proton + 1,2-didodecanoyl-sn-glycerol 3-phosphate  (cytosol)
   Genes: HMPREF1022_RS07375
   MetaNetX MNXR94179

126. diacylglycerol kinase (n-C14:0) (DAGK140), EC 2.7.1.107
   1,2-Diacyl-sn-glycerol (ditetradecanoyl, n-C14:0) + ATP → ADP + proton + 1,2-ditetradecanoyl-sn-glycerol 3-phosphate  (cytosol)
   Genes: HMPREF1022_RS07375
   MetaNetX MNXR94180

127. diacylglycerol kinase (n-C14:1) (DAGK141), EC 2.7.1.107
   1,2-Diacyl-sn-glycerol (ditetradec-7-enoyl, n-C14:1) + ATP → ADP + proton + 1,2-ditetradec-7-enoyl-sn-glycerol 3-phosphate  (cytosol)
   Genes: HMPREF1022_RS07375
   MetaNetX MNXR94181

128. diacylglycerol kinase (n-C16:0) (DAGK160), EC 2.7.1.107
   1,2-Diacyl-sn-glycerol (dihexadecanoyl, n-C16:0) + ATP → ADP + proton + 1,2-dihexadecanoyl-sn-glycerol 3-phosphate  (cytosol)
   Genes: HMPREF1022_RS07375
   MetaNetX MNXR82117

129. diacylglycerol kinase (n-C16:1) (DAGK161), EC 2.7.1.107
   1,2-Diacyl-sn-glycerol (dihexadec-9-enoyl, n-C16:1) + ATP → ADP + proton + 1,2-dihexadec-9-enoyl-sn-glycerol 3-phosphate  (cytosol)
   Genes: HMPREF1022_RS07375
   MetaNetX MNXR94182

130. diacylglycerol kinase (n-C18:0) (DAGK180), EC 2.7.1.107
   1,2-Diacyl-sn-glycerol (dioctadecanoyl, n-C18:0) + ATP → ADP + proton + 1,2-dioctadecanoyl-sn-glycerol 3-phosphate  (cytosol)
   Genes: HMPREF1022_RS07375
   MetaNetX MNXR94183

131. diacylglycerol kinase (n-C18:1) (DAGK181), EC 2.7.1.107
   1,2-Diacyl-sn-glycerol (dioctadec-11-enoyl, n-C18:1) + ATP → ADP + proton + 1,2-dioctadec-11-enoyl-sn-glycerol 3-phosphate  (cytosol)
   Genes: HMPREF1022_RS07375
   MetaNetX MNXR94184

132. anteisoheptadecanoyl-Diacylglycerol kinase (IAHDGK), EC 2.7.1.107
   1,2-Dianteisoheptadecanoyl-sn-glycerol + ATP → ADP + proton + 1,2-dianteisoheptadecanoyl-sn-glycerol 3-phosphate (14-methyl-hexadecanoyl, anteiso-C17)  (cytosol)
   Genes: HMPREF1022_RS07375
   MetaNetX MNXR28711

133. anteisopentadecanoyl-Diacylglycerol kinase (IAPDGK), EC 2.7.1.107
   1,2-Dianteisopentadecanoyl-sn-glycerol + ATP → ADP + proton + 1,2-dianteisopentadecanoyl-sn-glycerol 3-phosphate (12-methyl-tetradecanoyl, anteiso-C15)  (cytosol)
   Genes: HMPREF1022_RS07375
   MetaNetX MNXR28714

134. isoheptadecanoyl-Diacylglycerol kinase (IHDGK), EC 2.7.1.107
   1,2-Diisoheptadecanoyl-sn-glycerol + ATP → ADP + proton + 1,2-diisoheptadecanoyl-sn-glycerol 3-phosphate (15-methyl-hexadecanoyl, iso-C17)  (cytosol)
   Genes: HMPREF1022_RS07375
   MetaNetX MNXR28710

135. isohexadecanoyl-Diacylglycerol kinase (IHXDGK), EC 2.7.1.107
   1,2-Diisohexadecanoyl-sn-glycerol + ATP → ADP + proton + 1,2-diisohexadecanoyl-sn-glycerol 3-phosphate (14-methyl-pentadecanoyl, iso-C16)  (cytosol)
   Genes: HMPREF1022_RS07375
   MetaNetX MNXR28715

136. isopentadecanoyl-Diacylglycerol kinase (IPDGK), EC 2.7.1.107
   1,2-Diisopentadecanoyl-sn-glycerol + ATP → ADP + proton + 1,2-diisopentadecanoyl-sn-glycerol 3-phosphate (13-methyl-tetradecanoyl, iso-C15)  (cytosol)
   Genes: HMPREF1022_RS07375
   MetaNetX MNXR28713

137. isotetradecanoyl-Diacylglycerol kinase (ITDGK), EC 2.7.1.107
   1,2-Diisotetradecanoyl-sn-glycerol + ATP → ADP + proton + 1,2-diisotetradecanoyl-sn-glycerol 3-phosphate (12-methyl-tridecanoyl, iso-C14)  (cytosol)
   Genes: HMPREF1022_RS07375
   MetaNetX MNXR28712